A KEGG organism pathway
Organism: Geobacillus thermoleovorans CCB_US3_UF5 (Prokaryotes > Bacteria > Bacilli > Geobacillus)
The steps and any description are KEGG's general ones. This genome's genes are matched to them by orthology.
Only part of this genome's gene assignments is listed here.

Reaction sequence 1 (genes listed for only part of it):
Step 1: Acetyl-[acyl-carrier protein] + Malonyl-[acyl-carrier protein] => Acetoacetyl-[acp]. Acetyl-[acyl-carrier protein] + Malonyl-[acyl-carrier protein] <=> Acetoacetyl-[acp] + CO2 + Acyl-carrier protein (R04355, EC 2.3.1.179). Catalysed by 3-oxoacyl-[acyl-carrier-protein] synthase II: GTCCBUS3UF5_19850, GTCCBUS3UF5_9590.
Step 2: Acetoacetyl-[acp] => (3R)-3-Hydroxybutanoyl-[acyl-carrier protein]. (3R)-3-Hydroxybutanoyl-[acyl-carrier protein] + NADP+ <=> Acetoacetyl-[acp] + NADPH + H+ (R04533, EC 1.1.1.100). Catalysed by 3-oxoacyl-[acyl-carrier protein] reductase: GTCCBUS3UF5_13790, GTCCBUS3UF5_19870, GTCCBUS3UF5_30980.
Step 3: (3R)-3-Hydroxybutanoyl-[acyl-carrier protein] => But-2-enoyl-[acyl-carrier protein]. (3R)-3-Hydroxybutanoyl-[acyl-carrier protein] <=> But-2-enoyl-[acyl-carrier protein] + H2O (R04428, EC 4.2.1.59). Catalysed by 3-hydroxyacyl-[acyl-carrier-protein] dehydratase: GTCCBUS3UF5_37410.
Step 4: But-2-enoyl-[acyl-carrier protein] => Butyryl-[acp]. Reaction R04429 or R04430.
Step 5: Butyryl-[acp] + Malonyl-[acyl-carrier protein] => 3-Oxohexanoyl-[acp]. Butyryl-[acp] + Malonyl-[acyl-carrier protein] <=> 3-Oxohexanoyl-[acp] + CO2 + Acyl-carrier protein (R04952, EC 2.3.1.179). Catalysed by 3-oxoacyl-[acyl-carrier-protein] synthase II: GTCCBUS3UF5_19850, GTCCBUS3UF5_9590.
Step 6: 3-Oxohexanoyl-[acp] => (3R)-3-Hydroxyhexanoyl-[acyl-carrier protein]. (3R)-3-Hydroxyhexanoyl-[acyl-carrier protein] + NADP+ <=> 3-Oxohexanoyl-[acp] + NADPH + H+ (R04953, EC 1.1.1.100). Catalysed by 3-oxoacyl-[acyl-carrier protein] reductase: GTCCBUS3UF5_13790, GTCCBUS3UF5_19870, GTCCBUS3UF5_30980.
Step 7: (3R)-3-Hydroxyhexanoyl-[acyl-carrier protein] => trans-Hex-2-enoyl-[acp]. (3R)-3-Hydroxyhexanoyl-[acyl-carrier protein] <=> trans-Hex-2-enoyl-[acp] + H2O (R04954, EC 4.2.1.59). Catalysed by 3-hydroxyacyl-[acyl-carrier-protein] dehydratase: GTCCBUS3UF5_37410.
Step 8: trans-Hex-2-enoyl-[acp] => Hexanoyl-[acp]. Reaction R04955 or R04956.
Step 9: Hexanoyl-[acp] + Malonyl-[acyl-carrier protein] => 3-Oxooctanoyl-[acp]. Hexanoyl-[acp] + Malonyl-[acyl-carrier protein] <=> 3-Oxooctanoyl-[acp] + CO2 + Acyl-carrier protein (R04957, EC 2.3.1.179). Catalysed by 3-oxoacyl-[acyl-carrier-protein] synthase II: GTCCBUS3UF5_19850, GTCCBUS3UF5_9590.
Step 10: 3-Oxooctanoyl-[acp] => (3R)-3-Hydroxyoctanoyl-[acyl-carrier protein]. (3R)-3-Hydroxyoctanoyl-[acyl-carrier protein] + NADP+ <=> 3-Oxooctanoyl-[acp] + NADPH + H+ (R04536, EC 1.1.1.100). Catalysed by 3-oxoacyl-[acyl-carrier protein] reductase: GTCCBUS3UF5_13790, GTCCBUS3UF5_19870, GTCCBUS3UF5_30980.
Step 11: (3R)-3-Hydroxyoctanoyl-[acyl-carrier protein] => trans-Oct-2-enoyl-[acp]. (3R)-3-Hydroxyoctanoyl-[acyl-carrier protein] <=> trans-Oct-2-enoyl-[acp] + H2O (R04537, EC 4.2.1.59). Catalysed by 3-hydroxyacyl-[acyl-carrier-protein] dehydratase: GTCCBUS3UF5_37410.
Step 12: trans-Oct-2-enoyl-[acp] => Octanoyl-[acp]. Reaction R04958 or R04959.
Step 13: Octanoyl-[acp] + Malonyl-[acyl-carrier protein] => 3-Oxodecanoyl-[acp]. Octanoyl-[acp] + Malonyl-[acyl-carrier protein] <=> 3-Oxodecanoyl-[acp] + CO2 + Acyl-carrier protein (R04960, EC 2.3.1.179). Catalysed by 3-oxoacyl-[acyl-carrier-protein] synthase II: GTCCBUS3UF5_19850, GTCCBUS3UF5_9590.
Step 14: 3-Oxodecanoyl-[acp] => (3R)-3-Hydroxydecanoyl-[acyl-carrier protein]. (3R)-3-Hydroxydecanoyl-[acyl-carrier protein] + NADP+ <=> 3-Oxodecanoyl-[acp] + NADPH (R04534, EC 1.1.1.100). Catalysed by 3-oxoacyl-[acyl-carrier protein] reductase: GTCCBUS3UF5_13790, GTCCBUS3UF5_19870, GTCCBUS3UF5_30980.
Step 15: (3R)-3-Hydroxydecanoyl-[acyl-carrier protein] => trans-Dec-2-enoyl-[acp]. (3R)-3-Hydroxydecanoyl-[acyl-carrier protein] <=> trans-Dec-2-enoyl-[acp] + H2O (R04535, EC 4.2.1.59). Catalysed by 3-hydroxyacyl-[acyl-carrier-protein] dehydratase: GTCCBUS3UF5_37410.
Step 16: trans-Dec-2-enoyl-[acp] => Decanoyl-[acp]. Reaction R04961 or R04962.
Step 17: Decanoyl-[acp] + Malonyl-[acyl-carrier protein] => 3-Oxododecanoyl-[acp]. Decanoyl-[acp] + Malonyl-[acyl-carrier protein] <=> 3-Oxododecanoyl-[acp] + CO2 + Acyl-carrier protein (R04963, EC 2.3.1.179). Catalysed by 3-oxoacyl-[acyl-carrier-protein] synthase II: GTCCBUS3UF5_19850, GTCCBUS3UF5_9590.
Step 18: 3-Oxododecanoyl-[acp] => (3R)-3-Hydroxydodecanoyl-[acyl-carrier protein]. (3R)-3-Hydroxydodecanoyl-[acyl-carrier protein] + NADP+ <=> 3-Oxododecanoyl-[acp] + NADPH + H+ (R04964, EC 1.1.1.100). Catalysed by 3-oxoacyl-[acyl-carrier protein] reductase: GTCCBUS3UF5_13790, GTCCBUS3UF5_19870, GTCCBUS3UF5_30980.
Step 19: (3R)-3-Hydroxydodecanoyl-[acyl-carrier protein] => trans-Dodec-2-enoyl-[acp]. (3R)-3-Hydroxydodecanoyl-[acyl-carrier protein] <=> trans-Dodec-2-enoyl-[acp] + H2O (R04965, EC 4.2.1.59). Catalysed by 3-hydroxyacyl-[acyl-carrier-protein] dehydratase: GTCCBUS3UF5_37410.
Step 20: trans-Dodec-2-enoyl-[acp] => Dodecanoyl-[acyl-carrier protein]. Reaction R04724 or R04725.
Step 21: Dodecanoyl-[acyl-carrier protein] + Malonyl-[acyl-carrier protein] => 3-Oxotetradecanoyl-[acp]. Dodecanoyl-[acyl-carrier protein] + Malonyl-[acyl-carrier protein] <=> 3-Oxotetradecanoyl-[acp] + CO2 + Acyl-carrier protein (R04726, EC 2.3.1.179). Catalysed by 3-oxoacyl-[acyl-carrier-protein] synthase II: GTCCBUS3UF5_19850, GTCCBUS3UF5_9590.
Step 22: 3-Oxotetradecanoyl-[acp] => (3R)-3-Hydroxytetradecanoyl-[acyl-carrier protein]. (3R)-3-Hydroxytetradecanoyl-[acyl-carrier protein] + NADP+ <=> 3-Oxotetradecanoyl-[acp] + NADPH + H+ (R04566, EC 1.1.1.100). Catalysed by 3-oxoacyl-[acyl-carrier protein] reductase: GTCCBUS3UF5_13790, GTCCBUS3UF5_19870, GTCCBUS3UF5_30980.
Step 23: (3R)-3-Hydroxytetradecanoyl-[acyl-carrier protein] => trans-Tetradec-2-enoyl-[acp]. (3R)-3-Hydroxytetradecanoyl-[acyl-carrier protein] <=> trans-Tetradec-2-enoyl-[acp] + H2O (R04568, EC 4.2.1.59). Catalysed by 3-hydroxyacyl-[acyl-carrier-protein] dehydratase: GTCCBUS3UF5_37410.
Step 24: trans-Tetradec-2-enoyl-[acp] => Tetradecanoyl-[acp]. Reaction R04966 or R04967.
Step 25: Tetradecanoyl-[acp] + Malonyl-[acyl-carrier protein] => 3-Oxohexadecanoyl-[acp]. Tetradecanoyl-[acp] + Malonyl-[acyl-carrier protein] <=> 3-Oxohexadecanoyl-[acp] + CO2 + Acyl-carrier protein (R04968, EC 2.3.1.179). Catalysed by 3-oxoacyl-[acyl-carrier-protein] synthase II: GTCCBUS3UF5_19850, GTCCBUS3UF5_9590.
Step 26: 3-Oxohexadecanoyl-[acp] => (3R)-3-Hydroxypalmitoyl-[acyl-carrier protein]. (3R)-3-Hydroxypalmitoyl-[acyl-carrier protein] + NADP+ <=> 3-Oxohexadecanoyl-[acp] + NADPH + H+ (R04543, EC 1.1.1.100). Catalysed by 3-oxoacyl-[acyl-carrier protein] reductase: GTCCBUS3UF5_13790, GTCCBUS3UF5_19870, GTCCBUS3UF5_30980.
Step 27: (3R)-3-Hydroxypalmitoyl-[acyl-carrier protein] => trans-Hexadec-2-enoyl-[acp]. (3R)-3-Hydroxypalmitoyl-[acyl-carrier protein] <=> trans-Hexadec-2-enoyl-[acp] + H2O (R04544, EC 4.2.1.59). Catalysed by 3-hydroxyacyl-[acyl-carrier-protein] dehydratase: GTCCBUS3UF5_37410.
Step 28: trans-Hexadec-2-enoyl-[acp] => Hexadecanoyl-[acp]. Reaction R04969 or R04970.

Further reactions:
* 3-Oxopalmitoyl-CoA <=> Tetradecanoyl-CoA + Acetyl-CoA. Tetradecanoyl-CoA + Acetyl-CoA <=> CoA + 3-Oxopalmitoyl-CoA (R03991, EC 2.3.1.16). Catalysed by acetyl-CoA acyltransferase: GTCCBUS3UF5_15200.
* 3-Oxotetradecanoyl-CoA <=> Lauroyl-CoA + Acetyl-CoA. Lauroyl-CoA + Acetyl-CoA <=> CoA + 3-Oxotetradecanoyl-CoA (R03858, EC 2.3.1.16). Catalysed by acetyl-CoA acyltransferase: GTCCBUS3UF5_15200.
* 3-Oxododecanoyl-CoA <=> Decanoyl-CoA + Acetyl-CoA. Decanoyl-CoA + Acetyl-CoA <=> CoA + 3-Oxododecanoyl-CoA (R04742, EC 2.3.1.16). Catalysed by acetyl-CoA acyltransferase: GTCCBUS3UF5_15200.
* 3-Oxodecanoyl-CoA <=> Octanoyl-CoA + Acetyl-CoA. Octanoyl-CoA + Acetyl-CoA <=> CoA + 3-Oxodecanoyl-CoA (R03778, EC 2.3.1.16). Catalysed by acetyl-CoA acyltransferase: GTCCBUS3UF5_15200.
* 3-Oxooctanoyl-CoA <=> Hexanoyl-CoA + Acetyl-CoA. Hexanoyl-CoA + Acetyl-CoA <=> CoA + 3-Oxooctanoyl-CoA (R04747, EC 2.3.1.16). Catalysed by acetyl-CoA acyltransferase: GTCCBUS3UF5_15200.
* Hexanoyl-CoA => trans-Hex-2-enoyl-CoA. Hexanoyl-CoA + FAD <=> trans-Hex-2-enoyl-CoA + FADH2 (R04751, EC 1.3.8.1). Catalysed by butyryl-CoA dehydrogenase: GTCCBUS3UF5_38110.
* 3-Oxohexanoyl-CoA <=> Butanoyl-CoA + Acetyl-CoA. Acetyl-CoA + Butanoyl-CoA <=> CoA + 3-Oxohexanoyl-CoA (R01177, EC 2.3.1.16, 2.3.1.9). Catalysed by acetyl-CoA C-acetyltransferase: GTCCBUS3UF5_19200, GTCCBUS3UF5_38170; acetyl-CoA acyltransferase: GTCCBUS3UF5_15200.
* Butanoyl-CoA <=> Crotonoyl-CoA. Butanoyl-CoA + FAD <=> FADH2 + Crotonoyl-CoA (R01175, EC 1.3.8.1). Catalysed by butyryl-CoA dehydrogenase: GTCCBUS3UF5_38110.
* Acetoacetyl-CoA <=> Acetyl-CoA. 2 Acetyl-CoA <=> CoA + Acetoacetyl-CoA (R00238, EC 2.3.1.16, 2.3.1.9). Catalysed by acetyl-CoA C-acetyltransferase: GTCCBUS3UF5_19200, GTCCBUS3UF5_38170; acetyl-CoA acyltransferase: GTCCBUS3UF5_15200.
* Acetyl-CoA => Malonyl-CoA. ATP + Acetyl-CoA + HCO3- <=> ADP + Orthophosphate + Malonyl-CoA (R00742, EC 6.4.1.2). Catalysed by acetyl-CoA carboxylase, biotin carboxylase subunit: GTCCBUS3UF5_18470, GTCCBUS3UF5_27090; acetyl-CoA carboxylase carboxyl transferase subunit alpha: GTCCBUS3UF5_30860; acetyl-CoA carboxylase carboxyl transferase subunit beta: GTCCBUS3UF5_30870; acetyl-CoA carboxylase biotin carboxyl carrier protein: GTCCBUS3UF5_18480, GTCCBUS3UF5_27100.
* Hexadecanoic acid => Palmitoyl-CoA. ATP + Hexadecanoic acid + CoA <=> AMP + Palmitoyl-CoA + Diphosphate (R01280, EC 6.2.1.3). Catalysed by long-chain-fatty-acid---CoA ligase: GTCCBUS3UF5_24170, GTCCBUS3UF5_30270.
* Hexadecanoyl-[acp] => 3-Oxostearoyl-[acp]. Hexadecanoyl-[acp] + Malonyl-[acyl-carrier protein] <=> 3-Oxostearoyl-[acp] + Acyl-carrier protein + CO2 (R07762, EC 2.3.1.179). Catalysed by 3-oxoacyl-[acyl-carrier-protein] synthase II: GTCCBUS3UF5_19850, GTCCBUS3UF5_9590.
* 3-Oxostearoyl-[acp] => (3R)-3-Hydroxyoctadecanoyl-[acyl-carrier protein]. 3-Oxostearoyl-[acp] + NADPH + H+ <=> (3R)-3-Hydroxyoctadecanoyl-[acyl-carrier protein] + NADP+ (R07763, EC 1.1.1.100). Catalysed by 3-oxoacyl-[acyl-carrier protein] reductase: GTCCBUS3UF5_13790, GTCCBUS3UF5_19870, GTCCBUS3UF5_30980.
* (3R)-3-Hydroxyoctadecanoyl-[acyl-carrier protein] => (2E)-Octadecenoyl-[acp]. (3R)-3-Hydroxyoctadecanoyl-[acyl-carrier protein] <=> (2E)-Octadecenoyl-[acp] + H2O (R07764, EC 2.3.1.-, 4.2.1.-). Catalysed by 3-hydroxyacyl-[acyl-carrier-protein] dehydratase: GTCCBUS3UF5_37410.

This pathway is Fatty acid metabolism - Geobacillus thermoleovorans CCB_US3_UF5.
KEGG pathway gte01212
Class: Pathway map

Modules complete in this genome:
* beta-Oxidation, acyl-CoA synthesis (M00086)
* Fatty acid biosynthesis, elongation (M00083)
* beta-Oxidation (M00087)
